Glycolysis / Gluconeogenesis in Treponema pallidum subsp. pertenue
Subsystem of 168.12 (emmamglass/Bacterial_Pathogens_GENRE_Database), a genome-scale metabolic model of Treponema pallidum subsp. pertenue. It holds 18 reactions and 15 genes.
The model file names no subsystems; reactions are grouped by the subsystem or pathway that their identifiers have in BiGG, VMH, KEGG or MetaCyc, so a group may be only a fragment of its pathway.
The model names genes by KEGG entries, such as tpa:TP_0505. These are probably homologs, not this organism's own genes.

reaction | equation | compartment | EC | gene rule | PMID
rxn33404_c: Glucokinase | beta-D-Glucose + ATP ⇌ beta-D-Glucose 6-phosphate + ADP + H+ | cytosol | 2.7.1.1, 2.7.1.2 | tpa:TP_0505 | -
rxn34220_c: Glucose-6-Phosphate Isomerase | D-glucose-6-phosphate ⇌ beta-D-Glucose 6-phosphate | cytosol | 5.1.3.15, 5.3.1.9 | tpc:TPECDC2_0475 | -
rxn33486_c: Glucose-6-Phosphate Isomerase | beta-D-Glucose 6-phosphate ⇌ D-fructose-6-phosphate | cytosol | 5.3.1.9 | tpc:TPECDC2_0475 | -
rxn38359_c: ATP:alpha-D-glucose 6-phosphotransferase | ALPHA-D-GLUCOSE + ATP ⇌ 6-O-phosphonato-alpha-D-glucopyranose + ADP + H+ | cytosol | 2.7.1.1, 2.7.1.2 | tpa:TP_0505 | -
rxn38399_c: RXN-6182 | 6-O-phosphonato-alpha-D-glucopyranose ⇌ 6-O-phosphonato-beta-D-fructofuranose | cytosol | 5.3.1.9 | tpc:TPECDC2_0475 | -
rxn38004_c: 6-phosphofructokinase | 6-O-phosphonato-beta-D-fructofuranose + ATP ⇌ 1,6-di-O-phosphonato-beta-D-fructofuranose + ADP + H+ | cytosol | 2.7.1.11 | tpa:TP_0108 | -
rxn38097_c: 1,6-Diphosphofructose aldolase | 1,6-di-O-phosphonato-beta-D-fructofuranose ⇌ Glycerone-phosphate + Glyceraldehyde3-phosphate | cytosol | 4.1.2.13 | tpa:TP_0662 | -
rxn33035_c: Triosephosphate Isomerase | Glyceraldehyde3-phosphate ⇌ Glycerone-phosphate | cytosol | 5.3.1.1 | tpa:TP_0537 | -
rxn38113_c: 3-phosphoglyceraldehyde dehydrogenase | NAD + Phosphate + Glyceraldehyde3-phosphate ⇌ NADH + 1,3-Bisphospho-D-glycerate + H+ | cytosol | 1.2.1.12, 1.2.1.59 | tpw:TPANIC_0844 | -
rxn38257_c: 3-PGK | ATP + 3-Phosphoglycerate ⇌ ADP + 1,3-Bisphospho-D-glycerate | cytosol | 2.7.2.3 | tpas:TPSea814_000538 | -
rxn38034_c: ALCOHOL-DEHYDROG-RXN | Ethanol + NAD ⇌ NADH + H+ + Acetaldehyde | cytosol | 1.1.1.1, 1.1.1.71 | calo:Cal7507_3911 | -
rxn33867_c: Phosphoglucomutase | Glucose-1-phosphate ⇌ D-glucose-6-phosphate | cytosol | 5.4.2.2, 5.4.2.5 | tphg:FUT81_01730 or tpc:TPECDC2_0642 | -
rxn35234_c: 2-Phospho-D-glycerate 2,3-phosphomutase | 3-Phosphoglycerate ⇌ 2-Phospho-D-glycerate | cytosol | 5.4.2.1, 5.4.2.11, 5.4.2.12 | tpa:TP_0168 | -
rxn37953_c: 14-3-2-protein | 2-Phospho-D-glycerate ⇌ H2O + Phosphoenolpyruvate | cytosol | 4.2.1.11 | tpa:TP_0817 | -
rxn00305_c: Gtp:Oxaloacetate Carboxy-Lyase (Adding Gtp;Phosphoenolpyruvate-Forming) | Oxaloacetate + GTP ⇌ CO2 + GDP + Phosphoenolpyruvate | cytosol | 4.1.1.32 | tpa:TP_0122 | -
rxn00519_c: Itp:Oxaloacetate Carboxy-Lyase (Adding Itp; Phosphoenolpyruvate-Forming) | Oxaloacetate + ITP → CO2 + Phosphoenolpyruvate + IDP | cytosol | 4.1.1.32 | tpa:TP_0122 | -
rxn35453_c: pyruvate synthase | CoA + Pyruvate + 2 Oxidizedferredoxin ⇌ CO2 + Acetyl-CoA + H+ + 2 Reducedferredoxin | cytosol | 1.2.7.-, 1.2.7.1 | tpa:TP_0939 | -
rxn38077_c: DIHYDLIPACETRANS-RXN | Dihydrolipoamide + Acetyl-CoA ⇌ S-Acetyldihydrolipoamide + CoA | cytosol | 2.3.1.12 | dsh:Dshi_0536 | -